Terpenoid backbone biosynthesis in Homo sapiens
Subsystem of blankName (saracardoso/Metabolic_Models), a genome-scale metabolic model of Homo sapiens. It holds 10 reactions and 8 genes.

1. MAR01573, EC 2.3.3.10
   acetoacetyl-CoA + acetyl-CoA + H2O → CoA + H+ + HMG-CoA  (mitochondria)
   Genes: HMGCS2
   Evidence: PMID 11479731, 11087424, 11108725, 1358203, 7893153
   KEGG R01978; MetaNetX MNXR100660, MNXR107257

2. MAR06901, EC 2.5.1.91
   farnesyl-PP + 7 isopentenyl-pPP → all-trans-decaprenyl-diphosphate + 7 PPi  (cytosol)
   Genes: PDSS1 or PDSS2
   KEGG R09249; MetaNetX MNXR97778

3. MAR06903, EC 2.5.1.39
   4-hydroxybenzoate + all-trans-decaprenyl-diphosphate → 3-decaprenyl-4-hydroxybenzoate + PPi  (mitochondria)
   Genes: COQ2
   KEGG R07273; MetaNetX MNXR110956

4. MAR06904, EC 1.14.13.-
   3-decaprenyl-4-hydroxybenzoate + H+ + NADPH + O2 → 3,4-dihydroxy-5-all-trans-decaprenylbenzoate + H2O + NADP+  (mitochondria)
   Genes: COQ6

5. MAR06905, EC 2.1.1.114
   3,4-dihydroxy-5-all-trans-decaprenylbenzoate + SAM → 3-methoxy-4-hydroxy-5-all-trans-decaprenylbenzoate + H+ + SAH  (mitochondria)
   Genes: COQ3

6. MAR06906, EC 4.1.1.-
   3-methoxy-4-hydroxy-5-all-trans-decaprenylbenzoate + H+ → 2-methoxy-6-(all-trans-decaprenyl)phenol + CO2  (mitochondria)

7. MAR06907, EC 1.14.13.-
   2-methoxy-6-(all-trans-decaprenyl)phenol + H+ + NADPH + O2 → 2-methoxy-6-all trans-decaprenyl-2-methoxy-1,4-benzoquinol + H2O + NADP+  (mitochondria)
   Genes: COQ6

8. MAR06908, EC 2.1.1.201
   2-methoxy-6-all trans-decaprenyl-2-methoxy-1,4-benzoquinol + SAM → 6-methoxy-3-methyl-2-all-trans-decaprenyl-1,4-benzoquinol + H+ + SAH  (mitochondria)
   Genes: COQ5

9. MAR06909, EC 1.14.-.-
   6-methoxy-3-methyl-2-all-trans-decaprenyl-1,4-benzoquinol + H+ + NADPH + O2 → 3-demethylubiquinol-10 + H2O + NADP+  (mitochondria)
   Genes: COQ7

10. MAR06910, EC 2.1.1.64
   3-demethylubiquinol-10 + SAM → H+ + SAH + ubiquinol  (mitochondria)
   Genes: COQ3
   MetaNetX MNXR122729